One subsystem of HB (cumbof/muODE), a genome-scale metabolic model of an organism or community that the file does not name: 5 reactions and 2 genes.

1. ATP:UMP phosphotransferase, EC 2.7.4.22, 2.7.4.14
   H+ + ATP + UMP ⇌ ADP + UDP  (cytosol)
   Genes: DS996846_1_147

2. ATP:CMP phosphotransferase, EC 2.7.4.22, 2.7.4.14
   H+ + ATP + CMP → ADP + CDP  (cytosol)
   Genes: DS996846_1_147

3. UTP:ammonia ligase(ADP-forming), EC 6.3.4.2
   ATP + NH3 + UTP → Phosphate + 2 H+ + ADP + CTP  (cytosol)
   Genes: DS996842_1_239

4. UTP:L-glutamine amido-ligase (ADP-forming), EC 6.3.4.2
   H2O + ATP + L-Glutamine + UTP → Phosphate + 2 H+ + ADP + L-Glutamate + CTP  (cytosol)
   Genes: DS996842_1_239

5. ATP:dCMP phosphotransferase, EC 2.7.4.22, 2.7.4.14
   H+ + ATP + dCMP ⇌ ADP + dCDP  (cytosol)
   Genes: DS996846_1_147

Genes: DS996846_1_147, DS996842_1_239

Subsystem: UTP and CTP de novo biosynthesis